Valine, leucine and isoleucine degradation - Staphylococcus aureus subsp. aureus ST398 (MRSA)
KEGG pathway sug00280
Organism: Staphylococcus aureus subsp. aureus ST398 (MRSA) (Prokaryotes > Bacteria > Bacilli > Staphylococcus)
Genes are placed on KEGG's reference pathway by orthology. The organism may not use every step.
Class: Metabolism > Amino acid metabolism

## Reactions
* L-Leucine <=> 4-Methyl-2-oxopentanoate. L-Leucine + 2-Oxoglutarate <=> 4-Methyl-2-oxopentanoate + L-Glutamate (R01090, EC 2.6.1.42). Catalysed by branched-chain amino acid aminotransferase: ilvE (SAPIG0629).
* 4-Methyl-2-oxopentanoate + Thiamin diphosphate => 3-Methyl-1-hydroxybutyl-ThPP. 4-Methyl-2-oxopentanoate + Thiamin diphosphate <=> 3-Methyl-1-hydroxybutyl-ThPP + CO2 (R07601, EC 1.2.4.4). Catalysed by 2-oxoisovalerate dehydrogenase E1 component subunit alpha: SAPIG1583; 2-oxoisovalerate dehydrogenase E1 component subunit beta: SAPIG1582.
* 3-Methyl-1-hydroxybutyl-ThPP + Enzyme N6-(lipoyl)lysine <=> [Dihydrolipoyllysine-residue (2-methylpropanoyl)transferase] S-(3-methylbutanoyl)dihydrolipoyllysine + Thiamin diphosphate (R07602, EC 1.2.4.4). Catalysed by 2-oxoisovalerate dehydrogenase E1 component subunit alpha: SAPIG1583; 2-oxoisovalerate dehydrogenase E1 component subunit beta: SAPIG1582.
* [Dihydrolipoyllysine-residue (2-methylpropanoyl)transferase] S-(3-methylbutanoyl)dihydrolipoyllysine => 3-Methylbutanoyl-CoA + Enzyme N6-(dihydrolipoyl)lysine. 3-Methylbutanoyl-CoA + Enzyme N6-(dihydrolipoyl)lysine <=> CoA + [Dihydrolipoyllysine-residue (2-methylpropanoyl)transferase] S-(3-methylbutanoyl)dihydrolipoyllysine (R04097, EC 2.3.1.168). Catalysed by 2-oxoisovalerate dehydrogenase E2 component (dihydrolipoyl transacylase): SAPIG1581.
* Enzyme N6-(dihydrolipoyl)lysine => Enzyme N6-(lipoyl)lysine. Enzyme N6-(dihydrolipoyl)lysine + NAD+ <=> Enzyme N6-(lipoyl)lysine + NADH + H+ (R07618, EC 1.8.1.4). Catalysed by dihydrolipoyl dehydrogenase: lpdA (SAPIG1093), lpdA (SAPIG1584).
* 3-Methyl-2-oxobutanoic acid + Thiamin diphosphate => 2-Methyl-1-hydroxypropyl-ThPP. 3-Methyl-2-oxobutanoic acid + Thiamin diphosphate <=> 2-Methyl-1-hydroxypropyl-ThPP + CO2 (R07599, EC 1.2.4.4). Catalysed by 2-oxoisovalerate dehydrogenase E1 component subunit alpha: SAPIG1583; 2-oxoisovalerate dehydrogenase E1 component subunit beta: SAPIG1582.
* 2-Methyl-1-hydroxypropyl-ThPP + Enzyme N6-(lipoyl)lysine <=> [Dihydrolipoyllysine-residue (2-methylpropanoyl)transferase] S-(2-methylpropanoyl)dihydrolipoyllysine + Thiamin diphosphate (R07600, EC 1.2.4.4). Catalysed by 2-oxoisovalerate dehydrogenase E1 component subunit alpha: SAPIG1583; 2-oxoisovalerate dehydrogenase E1 component subunit beta: SAPIG1582.
* (S)-3-Methyl-2-oxopentanoic acid + Thiamin diphosphate => 2-Methyl-1-hydroxybutyl-ThPP. (S)-3-Methyl-2-oxopentanoic acid + Thiamin diphosphate <=> 2-Methyl-1-hydroxybutyl-ThPP + CO2 (R07603, EC 1.2.4.4). Catalysed by 2-oxoisovalerate dehydrogenase E1 component subunit alpha: SAPIG1583; 2-oxoisovalerate dehydrogenase E1 component subunit beta: SAPIG1582.
* Enzyme N6-(lipoyl)lysine + 2-Methyl-1-hydroxybutyl-ThPP => [Dihydrolipoyllysine-residue (2-methylpropanoyl)transferase] S-(2-methylbutanoyl)dihydrolipoyllysine + Thiamin diphosphate. 2-Methyl-1-hydroxybutyl-ThPP + Enzyme N6-(lipoyl)lysine <=> [Dihydrolipoyllysine-residue (2-methylpropanoyl)transferase] S-(2-methylbutanoyl)dihydrolipoyllysine + Thiamin diphosphate (R07604, EC 1.2.4.4). Catalysed by 2-oxoisovalerate dehydrogenase E1 component subunit alpha: SAPIG1583; 2-oxoisovalerate dehydrogenase E1 component subunit beta: SAPIG1582.
* [Dihydrolipoyllysine-residue (2-methylpropanoyl)transferase] S-(2-methylbutanoyl)dihydrolipoyllysine => (S)-2-Methylbutanoyl-CoA + Enzyme N6-(dihydrolipoyl)lysine. (S)-2-Methylbutanoyl-CoA + Enzyme N6-(dihydrolipoyl)lysine <=> CoA + [Dihydrolipoyllysine-residue (2-methylpropanoyl)transferase] S-(2-methylbutanoyl)dihydrolipoyllysine (R03174, EC 2.3.1.168). Catalysed by 2-oxoisovalerate dehydrogenase E2 component (dihydrolipoyl transacylase): SAPIG1581.
* 2-Methylacetoacetyl-CoA => Propanoyl-CoA + Acetyl-CoA. Propanoyl-CoA + Acetyl-CoA <=> CoA + 2-Methylacetoacetyl-CoA (R00927, EC 2.3.1.16). Catalysed by acetyl-CoA acyltransferase: SAPIG0241.
* Acetyl-CoA <=> Acetoacetyl-CoA. 2 Acetyl-CoA <=> CoA + Acetoacetyl-CoA (R00238, EC 2.3.1.16, 2.3.1.9). Catalysed by acetyl-CoA C-acetyltransferase: SAPIG0434, SAPIG0650; acetyl-CoA acyltransferase: SAPIG0241.
* Acetyl-CoA + Acetoacetyl-CoA => (S)-3-Hydroxy-3-methylglutaryl-CoA. (S)-3-Hydroxy-3-methylglutaryl-CoA + CoA <=> Acetyl-CoA + H2O + Acetoacetyl-CoA (R01978, EC 2.3.3.10). Catalysed by hydroxymethylglutaryl-CoA synthase: SAPIG2596.
* [Dihydrolipoyllysine-residue (2-methylpropanoyl)transferase] S-(2-methylpropanoyl)dihydrolipoyllysine => 2-Methylpropanoyl-CoA + Enzyme N6-(dihydrolipoyl)lysine. 2-Methylpropanoyl-CoA + Enzyme N6-(dihydrolipoyl)lysine <=> CoA + [Dihydrolipoyllysine-residue (2-methylpropanoyl)transferase] S-(2-methylpropanoyl)dihydrolipoyllysine (R02662, EC 2.3.1.168). Catalysed by 2-oxoisovalerate dehydrogenase E2 component (dihydrolipoyl transacylase): SAPIG1581.
* (S)-Methylmalonate semialdehyde => Methylmalonate. (S)-Methylmalonate semialdehyde + NAD+ + H2O <=> Methylmalonate + NADH + H+ (R03869, EC 1.2.1.3). Catalysed by aldehyde dehydrogenase (NAD+): SAPIG0181, SAPIG2164.
* L-Valine <=> 3-Methyl-2-oxobutanoic acid. L-Valine + 2-Oxoglutarate <=> 3-Methyl-2-oxobutanoic acid + L-Glutamate (R01214, EC 2.6.1.42). Catalysed by branched-chain amino acid aminotransferase: ilvE.
* L-Isoleucine <=> (S)-3-Methyl-2-oxopentanoic acid. L-Isoleucine + 2-Oxoglutarate <=> (S)-3-Methyl-2-oxopentanoic acid + L-Glutamate (R02199, EC 2.6.1.42). Catalysed by branched-chain amino acid aminotransferase: ilvE.

## Compounds on the reference map, across all species
Acetyl-CoA; Thiamin diphosphate; Succinyl-CoA; Propanoyl-CoA; L-Leucine; 3-Methyl-2-oxobutanoic acid; Acetoacetate; L-Valine; 4-Methyl-2-oxopentanoate; Acetoacetyl-CoA; 2-Methyl-3-oxopropanoate; (S)-3-Hydroxy-3-methylglutaryl-CoA; L-Isoleucine; 2-Methylpropanoyl-CoA; (S)-3-Methyl-2-oxopentanoic acid; (S)-Methylmalonyl-CoA; (R)-3-Amino-2-methylpropanoate; (R)-Methylmalonyl-CoA; Methylmalonate; 3-Methylbutanoyl-CoA; 3-Methylcrotonyl-CoA; 3-Methylglutaconyl-CoA; L-3-Aminoisobutanoate; 2-Methylacetoacetyl-CoA; 2-Methylbut-2-enoyl-CoA; 2-Methylprop-2-enoyl-CoA; (2S,3S)-3-Hydroxy-2-methylbutanoyl-CoA; Branched chain fatty acid; 3-Hydroxyisovaleryl-CoA; (S)-3-Hydroxyisobutyryl-CoA; (S)-3-Hydroxyisobutyrate; (S)-Methylmalonate semialdehyde; Enzyme N6-(lipoyl)lysine; Enzyme N6-(dihydrolipoyl)lysine; 3-Methyl-1-hydroxybutyl-ThPP; [Dihydrolipoyllysine-residue (2-methylpropanoyl)transferase] S-(3-methylbutanoyl)dihydrolipoyllysine; 2-Methyl-1-hydroxypropyl-ThPP; [Dihydrolipoyllysine-residue (2-methylpropanoyl)transferase] S-(2-methylpropanoyl)dihydrolipoyllysine; 2-Methyl-1-hydroxybutyl-ThPP; [Dihydrolipoyllysine-residue (2-methylpropanoyl)transferase] S-(2-methylbutanoyl)dihydrolipoyllysine; (S)-2-Methylbutanoyl-CoA; 3-Hydroxyisovalerate

## Related pathways
* Citrate cycle (TCA cycle); Pyrimidine metabolism; Valine, leucine and isoleucine biosynthesis; Propanoate metabolism; Terpenoid backbone biosynthesis
